One subsystem of MAG1 (Sahak212/metabolic_models), a genome-scale metabolic model of an organism or community that the file does not name: 3 reactions and 1 gene.

- ATP + Formate + Tetrahydrofolate => ADP + Phosphate + 10-Formyltetrahydrofolate in the cytosol. Formate:tetrahydrofolate ligase (ADP-forming) (EC 6.3.4.3), no gene assigned.
- H2O + Glycine + 5-10-Methylenetetrahydrofolate <=> L-Serine + Tetrahydrofolate in the cytosol. 5,10-Methylenetetrahydrofolate:glycine hydroxymethyltransferase (EC 2.1.2.1), encoded by gnl_Prokka_MAG1_2_226955_228043.
- L-Serine + H4MPT => H2O + Glycine + 5,10-Methylenetetrahydromethanopterin in the cytosol. 5,10-methylenetetrahydromethanopterin:glycine hydroxymethyltransferase (EC 2.1.2.1), encoded by gnl_Prokka_MAG1_2_226955_228043.

Subsystem: folate polyglutamylation